One subsystem of SRR9220051.asm1 (Gibbons-Lab/2021_microbiome_course_data), a genome-scale metabolic model of an organism or community that the file does not name: 3 reactions and 3 genes.
The model file names no subsystems; reactions are grouped by the subsystem or pathway that their identifiers have in BiGG, VMH, KEGG or MetaCyc, so a group may be only a fragment of its pathway.

1. Myo Inositol 1 phosphate synthase, EC 5.5.1.4
   D-Glucose 6-phosphate -> 1D-myo-Inositol 1-phosphate  (cytosol)
   Genes: k141_150_3
   MetaNetX MNXR101571

2. 1D-myo-inositol-3-phosphate lyase (isomerizing), EC 5.5.1.4
   D-Glucose 6-phosphate <-> 1D-myo-Inositol 3-phosphate  (cytosol)
   Rhea 10716, 10717; KEGG R07324; MetaNetX MNXR101575

3. 1D-myo-Inositol 3-phosphate phosphohydrolase, EC 3.1.3.25
   H2O + 1D-myo-Inositol 3-phosphate -> Myo-Inositol + Phosphate  (cytosol)
   Genes: k141_24_18 or k141_273_12
   Rhea 30739, 30740; KEGG R01187; MetaNetX MNXR101574

Subsystem: Inositol phosphate metabolism